AGORA2 Helicobacter pylori Hp H 19: Thiamine metabolism
Organism: Helicobacter pylori Hp H 19
7 reactions and 12 genes.
Reactions are grouped by the subsystem they have in other AGORA2 strains.

1. hydroxyethylthiazole kinase (HETZK), EC 2.7.1.50
   4-Methyl-5-(2-hydroxyethyl)-thiazole + ATP → 4-Methyl-5-(2-phosphoethyl)-thiazole + ADP + H+  (cytoplasm)
   Genes: AYS47_RS05560 or WP_000910646.1
   MetaNetX MNXR2946

2. thiamine-phosphate diphosphorylase (TMPPP), EC 2.5.1.3
   2-Methyl-4-amino-5-hydroxymethylpyrimidine diphosphate + 4-Methyl-5-(2-phosphoethyl)-thiazole + H+ → Diphosphate + Thiamin monophosphate  (cytoplasm)
   Genes: AYS47_RS05550
   MetaNetX MNXR55960

3. Thiamine-phosphate diphosphorylase (TMPPP_1)
   2-Methyl-4-amino-5-hydroxymethylpyrimidine diphosphate + 4-Methyl-5-[2-(phosphonooxy)ethyl]-1,3-thiazole-2-carboxylate + 2 H+ ⇌ CO2 + Diphosphate + Thiamin monophosphate  (cytoplasm)
   Genes: 992066.3.1171_5.peg

4. hydroxymethylpyrimidine kinase (ATP) (HMPK1), EC 2.7.1.49
   4-Amino-5-hydroxymethyl-2-methylpyrimidine + ATP → 4-Amino-2-methyl-5-phosphomethylpyrimidine + ADP + H+  (cytoplasm)
   Genes: AYS47_RS05555
   MetaNetX MNXR2985

5. phosphomethylpyrimidine kinase (PMPK), EC 2.7.4.7
   4-Amino-2-methyl-5-phosphomethylpyrimidine + ATP → 2-Methyl-4-amino-5-hydroxymethylpyrimidine diphosphate + ADP  (cytoplasm)
   Genes: 992066.3.1172_18.peg
   MetaNetX MNXR69768

6. thiazole phosphate synthesis (THZPSN)
   ATP + L-cysteine + 1-deoxy-D-xylulose 5-phosphate + L-tyrosine → 4-Hydroxy-benzyl alcohol + 4-Methyl-5-(2-phosphoethyl)-thiazole + L-alanine + AMP + CO2 + H2O + H+ + Diphosphate  (cytoplasm)
   Genes: unknown gene and AYS47_RS05400 and unknown gene and (AYS47_RS03635 or WP_001147563.1 or AYS47_RS02085) and unknown genes
   MetaNetX MNXR69971

7. Thiamin Pyrophosphokinase (Ec 2.7.6.2) (TMDPK)
   ATP + Thiamin → AMP + H+ + Thiamine diphosphate  (cytoplasm)
   Genes: AYS47_RS07255 or AYS47_RS07185
   KEGG R00619; MetaNetX MNXR104886